Geraniol degradation in Dielma fastidiosa
Subsystem of Dielma_fastidiosa_AF31 (FreilichLab/Supplementary_methanogenesis), a genome-scale metabolic model of Dielma fastidiosa. It holds 3 reactions and 1 gene.
The model file names no subsystems; reactions are grouped by the subsystem or pathway that their identifiers have in BiGG, VMH, KEGG or MetaCyc, so a group may be only a fragment of its pathway.

- H2O + (R)-(+)-Citronellal + NAD ⇌ 2 H+ + NADH + Citronellate in the cytosol_0. rxn07876 (EC 1.2.1.-), encoded by fig_6666666_901742_peg_1981.
- (S)-(-)-Citronellal + H2O + NAD ⇌ 2 H+ + NADH + Citronellate in the cytosol_0. rxn07885 (EC 1.2.1.-), encoded by fig_6666666_901742_peg_1981.
- H2O + Geranial + NAD ⇌ 2 H+ + Geranic acid + NADH in the cytosol_0. rxn07875 (EC 1.2.1.-, 1.2.1.86), encoded by fig_6666666_901742_peg_1981.